Nucleotide Salvage Pathway in an organism or community that the file does not name
Subsystem of ML_bin_25_pep (JianfengLiu1/Biohydrogen_GEMs_iMeta), a genome-scale metabolic model of an organism or community that the file does not name. It holds 80 reactions and 36 genes.
The model file names no subsystems; reactions are grouped by the subsystem or pathway that their identifiers have in BiGG, VMH, KEGG or MetaCyc, so a group may be only a fragment of its pathway.

- AMP + ATP <=> 2 ADP in the cytosol. Adenylate kinase (EC 2.7.4.3), encoded by ML_bin_25_GM000280.
- AMP + GTP <=> ADP + GDP in the cytosol. Adentylate kinase (GTP) (EC 2.7.4.10, 2.7.4.4), encoded by ML_bin_25_GM000280.
- AMP + H2O => Adenine + Alpha-D-Ribose 5-phosphate in the cytosol. AMP nucleosidase (EC 3.2.2.4), encoded by ML_bin_25_GM000775.
- Adenine + 5-Phospho-alpha-D-ribose 1-diphosphate => AMP + Diphosphate in the cytosol. Adenine phosphoribosyltransferase (EC 2.4.2.7, 2.4.2.8), encoded by ML_bin_25_GM001607.
- Adenosine + Phosphate <=> Adenine + Alpha-D-Ribose 1-phosphate in the cytosol. Purine-nucleoside phosphorylase (Adenosine) (EC 2.4.2.1), encoded by ML_bin_25_GM001937.
- Deoxyadenosine + Phosphate <=> 2-Deoxy-D-ribose 1-phosphate + Adenine in the cytosol. Purine-nucleoside phosphorylase (Deoxyadenosine) (EC 2.4.2.1), encoded by ML_bin_25_GM001937.
- Deoxyuridine + Phosphate <=> 2-Deoxy-D-ribose 1-phosphate + Uracil in the cytosol. Deoxyuridine phosphorylase (EC 2.4.2.1, 2.4.2.2, 2.4.2.3, 2.4.2.4), encoded by ML_bin_25_GM001937.
- Deoxyguanosine + Phosphate <=> 2-Deoxy-D-ribose 1-phosphate + Guanine in the cytosol. Purine-nucleoside phosphorylase (Deoxyguanosine) (EC 2.4.2.1, 2.4.2.4), encoded by ML_bin_25_GM001937.
- Deoxyinosine + Phosphate <=> 2-Deoxy-D-ribose 1-phosphate + Hypoxanthine in the cytosol. Purine-nucleoside phosphorylase (Deoxyinosine) (EC 2.4.2.1, 2.4.2.4), encoded by ML_bin_25_GM001937.
- H2O + Hypoxanthine + NAD+ => H+ + NADH + Xanthine in the cytosol. Hypoxanthine dehydrogenase (EC 1.17.1.4), encoded by ML_bin_25_GM001253 or ML_bin_25_GM001382 or (ML_bin_25_GM001253 and ML_bin_25_GM001254).
- Phosphate + Xanthosine <=> Alpha-D-Ribose 1-phosphate + Xanthine in the cytosol. Purine-nucleoside phosphorylase (Xanthosine) (EC 2.4.2.-, 2.4.2.1), encoded by ML_bin_25_GM001937.
- Guanosine + Phosphate <=> Guanine + Alpha-D-Ribose 1-phosphate in the cytosol. Purine-nucleoside phosphorylase (Guanosine) (EC 2.4.2.1, 2.4.2.15), encoded by ML_bin_25_GM001937.
- Guanine + H2O + H+ => Ammonium + Xanthine in the cytosol. Guanine deaminase (EC 3.5.4.3), encoded by ML_bin_25_GM000147.
- H2O + NAD+ + Xanthine => H+ + NADH + Urate in the cytosol. Xanthine dehydrogenase (EC 1.17.1.4), encoded by ML_bin_25_GM001253 or (ML_bin_25_GM001253 and ML_bin_25_GM001254).
- 5-Phospho-alpha-D-ribose 1-diphosphate + Xanthine => Diphosphate + Xanthosine 5'-phosphate in the cytosol. Xanthine phosphoribosyltransferase (EC 2.4.2.22, 2.4.2.8), encoded by ML_bin_25_GM000279.
- H2O + Xanthosine 5'-phosphate => Phosphate + Xanthosine in the cytosol. 5'-nucleotidase (XMP) (EC 3.1.3.5), encoded by ML_bin_25_GM000166 or ML_bin_25_GM000918.
- Guanine + 5-Phospho-alpha-D-ribose 1-diphosphate => GMP + Diphosphate in the cytosol. Guanine phosphoribosyltransferase (EC 2.4.2.22, 2.4.2.7, 2.4.2.8), encoded by ML_bin_25_GM000279 or ML_bin_25_GM001607.
- GMP + H2O => Guanosine + Phosphate in the cytosol. 5'-nucleotidase (GMP) (EC 3.1.3.5), encoded by ML_bin_25_GM000166 or ML_bin_25_GM000918.
- Inosine + Phosphate <=> Hypoxanthine + Alpha-D-Ribose 1-phosphate in the cytosol. Purine-nucleoside phosphorylase (Inosine) (EC 2.4.2.1, 2.4.2.15), encoded by ML_bin_25_GM001937.
- Hypoxanthine + 5-Phospho-alpha-D-ribose 1-diphosphate => IMP + Diphosphate in the cytosol. Hypoxanthine phosphoribosyltransferase (Hypoxanthine) (EC 2.4.2.8), encoded by ML_bin_25_GM000279.
- H2O + IMP => Inosine + Phosphate in the cytosol. 5'-nucleotidase (IMP) (EC 3.1.3.5, 3.1.3.99), encoded by ML_bin_25_GM000918.
- 2 ATP + H+ => P1,P4-Bis(5'-adenosyl) tetraphosphate + Diphosphate in the cytosol. Ap4A synthetase (EC 2.7.7), encoded by ML_bin_25_GM001494.
- P1,P4-Bis(5'-adenosyl) tetraphosphate + H2O => 2 ADP + 2 H+ in the cytosol. Ap4A hydrolase (EC 3.6.1.41), no gene assigned.
- ATP + H2O + H+ => ITP + Ammonium in the cytosol. ATP amine hydrolysis (spontaneous) (EC 3.5.4.17, 3.5.4.18), spontaneous (no gene).
- AMP + ITP <=> ADP + IDP in the cytosol. Adentylate kinase (ITP), encoded by ML_bin_25_GM000280.
- H2O + ITP => H+ + IDP + Phosphate in the cytosol. Nucleoside-triphosphatase (ITP) (EC 3.6.1.5), encoded by ML_bin_25_GM000808.
- H2O + ITP => H+ + IMP + Diphosphate in the cytosol. Nucleoside triphosphate pyrophosphorylase (itp) (EC 3.6.1.-, 3.6.1.8, 3.6.1.9), encoded by ML_bin_25_GM002384.
- Cytosine + H2O + H+ => Ammonium + Uracil in the cytosol. Cytosine deaminase (EC 3.5.4.1), encoded by ML_bin_25_GM001327.
- ATP + GDP <=> ADP + GTP in the cytosol. Nucleoside-diphosphate kinase (ATP:GDP) (EC 2.7.4.6), encoded by ML_bin_25_GM000280 or ML_bin_25_GM000555.
- ATP + UDP <=> ADP + UTP in the cytosol. Nucleoside-diphosphate kinase (ATP:UDP) (EC 2.7.4.6), encoded by ML_bin_25_GM000280 or ML_bin_25_GM000555.
- H2O + UTP => H+ + Diphosphate + UMP in the cytosol. Nucleoside triphosphate pyrophosphorylase (utp) (EC 3.6.1.8, 3.6.1.9), encoded by ML_bin_25_GM001459 or ML_bin_25_GM002384.
- H2O + UMP => Phosphate + Uridine in the cytosol. 5'-nucleotidase (UMP) (EC 3.1.3.5), encoded by ML_bin_25_GM000166 or ML_bin_25_GM000918.
- ATP + Uridine => ADP + H+ + UMP in the cytosol. Uridine kinase  ATPUridine (EC 2.7.1.213, 2.7.1.48), encoded by ML_bin_25_GM000084.
- ATP + UMP <=> ADP + UDP in the cytosol. UMP kinase (EC 2.7.4.14, 2.7.4.22, 2.7.4.4), encoded by ML_bin_25_GM000762.
- GTP + Uridine => GDP + H+ + UMP in the cytosol. Uridine kinase (GTP:Uridine) (EC 2.7.1.48), encoded by ML_bin_25_GM000084.
- ATP + H+ + Nicotinate D-ribonucleotide <=> Deamino-NAD+ + Diphosphate in the cytosol. Nicotinate-nucleotide adenylyltransferase (EC 2.7.7.1, 2.7.7.18), encoded by ML_bin_25_GM000315.
- CMP + H2O => Cytidine + Phosphate in the cytosol. 5'-nucleotidase (CMP) (EC 3.1.3.5, 3.1.3.91), encoded by ML_bin_25_GM000166 or ML_bin_25_GM000918.
- ATP + Cytidine => ADP + CMP + H+ in the cytosol. ATP:cytidine 5'-phosphotransferase (EC 2.7.1.213, 2.7.1.48), encoded by ML_bin_25_GM000084.
- Cytidine + GTP => CMP + GDP + H+ in the cytosol. Cytidine kinase (GTP) (EC 2.7.1.213, 2.7.1.48), encoded by ML_bin_25_GM000084.
- AMP + H2O => Adenosine + Phosphate in the cytosol. 5'-nucleotidase (AMP) (EC 3.1.3.5), encoded by ML_bin_25_GM000166 or ML_bin_25_GM000918.
- Adenosine + H2O + H+ => Inosine + Ammonium in the cytosol. Adenosine deaminase (EC 3.5.4.4), encoded by ML_bin_25_GM001094 or ML_bin_25_GM001327 or ML_bin_25_GM001609.
- Adenosine + ATP => ADP + AMP + H+ in the cytosol. Adenosine kinase (EC 2.7.1.20, 2.7.1.74), encoded by ML_bin_25_GM000280 or ML_bin_25_GM000524.
- GTP + H2O => GDP + H+ + Phosphate in the cytosol. Nucleoside-triphosphatase (GTP) (EC 3.6.1.15, 3.6.1.5, 3.6.5.1, 3.6.5.2, 3.6.5.3, 3.6.5.4, 3.6.5.5, 3.6.5.6), encoded by ML_bin_25_GM000808 or ML_bin_25_GM001332 or ML_bin_25_GM001732 or ML_bin_25_GM001887 or ML_bin_25_GM002309 or (ML_bin_25_GM001732 and ML_bin_25_GM002087).
- GTP + H2O => GMP + H+ + Diphosphate in the cytosol. Nucleoside triphosphate pyrophosphorylase (gtp) (EC 3.6.1.-, 3.6.1.8, 3.6.1.9), encoded by ML_bin_25_GM002384.
- ATP + H2O => AMP + H+ + Diphosphate in the cytosol. Nucleoside triphosphate pyrophosphorylase (atp) (EC 3.6.1.8, 3.6.1.9), encoded by ML_bin_25_GM002384.
- ADP + Reduced thioredoxin => DADP + H2O + Oxidized thioredoxin in the cytosol. Ribonucleoside-diphosphate reductase (ADP) (EC 1.17.4.1), encoded by ML_bin_25_GM000385 or ML_bin_25_GM002557.
- ATP + DAMP <=> ADP + DADP in the cytosol. Deoxyadenylate kinase (EC 2.7.4.11, 2.7.4.13, 2.7.4.3), encoded by ML_bin_25_GM000280.
- ATP + DADP <=> ADP + DATP in the cytosol. Nucleoside-diphosphate kinase (ATP:dADP) (EC 2.7.4.6), encoded by ML_bin_25_GM000280 or ML_bin_25_GM000555.
- DATP + H2O + H+ => DITP(4-) + Ammonium in the cytosol. DATP amine hydrolysis (spontaneous), spontaneous (no gene).
- DITP(4-) + H2O => DIMP C10H12N4O7P + H+ + Diphosphate in the cytosol. Nucleoside triphosphate pyrophosphorylase (ditp) (EC 3.6.1.-, 3.6.1.66), encoded by ML_bin_25_GM002384.
- DIMP C10H12N4O7P + H2O => Deoxyinosine + Phosphate in the cytosol. 5'-nucleotidase (dIMP), no gene assigned.
- DATP + H2O => DAMP + H+ + Diphosphate in the cytosol. Nucleoside triphosphate pyrophosphorylase (datp) (EC 3.6.1.19, 3.6.1.9), encoded by ML_bin_25_GM002384.
- DAMP + H2O => Deoxyadenosine + Phosphate in the cytosol. 5'-nucleotidase (dAMP) (EC 3.1.3.5, 3.1.3.89), encoded by ML_bin_25_GM000166 or ML_bin_25_GM000918.
- Deoxyadenosine + H2O + H+ => Deoxyinosine + Ammonium in the cytosol. Deoxyadenosine deaminase (EC 3.5.4.4), encoded by ML_bin_25_GM001094 or ML_bin_25_GM001327 or ML_bin_25_GM001609.
- GDP + Reduced thioredoxin => DGDP + H2O + Oxidized thioredoxin in the cytosol. Ribonucleoside-diphosphate reductase (GDP) (EC 1.17.4.1), encoded by ML_bin_25_GM000385 or ML_bin_25_GM002557.
- ATP + DGDP <=> ADP + DGTP in the cytosol. Nucleoside-diphosphate kinase (ATP:dGDP) (EC 2.7.4.6), encoded by ML_bin_25_GM000280 or ML_bin_25_GM000555.
- DGTP + H2O => DGMP + H+ + Diphosphate in the cytosol. Nucleoside triphosphate pyrophosphorylase (dgtp) (EC 3.6.1.-, 3.6.1.19, 3.6.1.9), encoded by ML_bin_25_GM002384.
- DGMP + H2O => Deoxyguanosine + Phosphate in the cytosol. 5'-nucleotidase (dGMP) (EC 3.1.3.5, 3.1.3.89), encoded by ML_bin_25_GM000166 or ML_bin_25_GM000918.
- DGTP + H2O => Deoxyguanosine + Inorganic triphosphate in the cytosol. Nucleoside triphosphate tripolyhydrolase (EC 3.1.5.1), encoded by ML_bin_25_GM001777.
- Reduced thioredoxin + UDP => DUDP + H2O + Oxidized thioredoxin in the cytosol. Ribonucleoside-diphosphate reductase (UDP) (EC 1.17.4.1), encoded by ML_bin_25_GM000385 or ML_bin_25_GM002557.
- ATP + DUDP <=> ADP + DUTP in the cytosol. Nucleoside-diphosphate kinase (ATP:dUDP) (EC 2.7.4.6), encoded by ML_bin_25_GM000280 or ML_bin_25_GM000555.
- DUTP + H2O => DUMP + H+ + Diphosphate in the cytosol. DUTP diphosphatase (EC 3.6.1.-, 3.6.1.23, 3.6.1.9), encoded by ML_bin_25_GM001983 or ML_bin_25_GM002384.
- DUMP + H2O => Deoxyuridine + Phosphate in the cytosol. 5'-nucleotidase (dUMP) (EC 3.1.3.5, 3.1.3.89), encoded by ML_bin_25_GM000166 or ML_bin_25_GM000918.
- ATP + Deoxyuridine => ADP + DUMP + H+ in the cytosol. Deoxyuridine kinase (ATP:Deoxyuridine) (EC 2.7.1.145, 2.7.1.21), encoded by ML_bin_25_GM000973.
- DUMP + 5,10-Methylenetetrahydrofolate => 7,8-Dihydrofolate + DTMP in the cytosol. Thymidylate synthase (EC 2.1.1.45), encoded by ML_bin_25_GM002705.
- ATP + DTMP <=> ADP + DTDP in the cytosol. DTMP kinase (EC 2.7.4.12, 2.7.4.13, 2.7.4.9), no gene assigned.
- ATP + DTDP <=> ADP + DTTP in the cytosol. Nucleoside-diphosphate kinase (ATP:dTDP) (EC 2.7.4.6), encoded by ML_bin_25_GM000280 or ML_bin_25_GM000555.
- DTTP + H2O => DTMP + H+ + Diphosphate in the cytosol. Nucleoside triphosphate pyrophosphorylase (dttp) (EC 3.6.1.19, 3.6.1.9), encoded by ML_bin_25_GM001459 or ML_bin_25_GM002384.
- DTMP + H2O => Phosphate + Thymidine in the cytosol. 5'-nucleotidase (dTMP) (EC 3.1.3.35, 3.1.3.5, 3.1.3.89), encoded by ML_bin_25_GM000166 or ML_bin_25_GM000918.
- ATP + Thymidine => ADP + DTMP + H+ in the cytosol. Thymidine kinase (ATP:thymidine) (EC 2.7.1.145, 2.7.1.21), encoded by ML_bin_25_GM000973.
- ATP + DUMP <=> ADP + DUDP in the cytosol. Uridylate kinase (dUMP) (EC 2.7.4.13, 2.7.4.4, 2.7.4.9), encoded by ML_bin_25_GM000762.
- DCTP + H2O + H+ => DUTP + Ammonium in the cytosol. DCTP deaminase (EC 3.5.4.13), encoded by ML_bin_25_GM001010.
- Deoxycytidine + H2O + H+ => Deoxyuridine + Ammonium in the cytosol. Deoxycytidine deaminase (EC 3.5.4.5), encoded by ML_bin_25_GM001010.
- ATP + CDP <=> ADP + CTP in the cytosol. Nucleoside-diphosphate kinase (ATP:CDP) (EC 2.7.4.6), encoded by ML_bin_25_GM000280 or ML_bin_25_GM000555.
- CTP + H2O => CDP + H+ + Phosphate in the cytosol. Nucleoside-triphosphatase (CTP) (EC 3.6.1.15, 3.6.1.5), encoded by ML_bin_25_GM000808 or ML_bin_25_GM001988.
- CDP + Reduced thioredoxin => DCDP + H2O + Oxidized thioredoxin in the cytosol. Ribonucleoside-diphosphate reductase (CDP) (EC 1.17.4.1), encoded by ML_bin_25_GM000385 or ML_bin_25_GM002557.
- ATP + DCDP <=> ADP + DCTP in the cytosol. Nucleoside-diphosphate kinase (ATP:dCDP) (EC 2.7.4.6), encoded by ML_bin_25_GM000280 or ML_bin_25_GM000555.
- DCTP + H2O => DCMP + H+ + Diphosphate in the cytosol. Nucleoside triphosphate pyrophosphorylase (dctp) (EC 3.6.1.12, 3.6.1.65, 3.6.1.9), encoded by ML_bin_25_GM002384.
- DCMP + H2O => Deoxycytidine + Phosphate in the cytosol. 5'-nucleotidase (dCMP) (EC 3.1.3.5, 3.1.3.89), encoded by ML_bin_25_GM000166 or ML_bin_25_GM000918.
- CTP + H2O => CMP + H+ + Diphosphate in the cytosol. Nucleoside triphosphate pyrophosphorylase (ctp) (EC 3.6.1.65, 3.6.1.8, 3.6.1.9), encoded by ML_bin_25_GM002384.

Genes: ML_bin_25_GM001094, ML_bin_25_GM001327, ML_bin_25_GM001609, ML_bin_25_GM000280, ML_bin_25_GM000524, ML_bin_25_GM001607, ML_bin_25_GM000775, ML_bin_25_GM001494, ML_bin_25_GM000084, ML_bin_25_GM001010, ML_bin_25_GM000973, ML_bin_25_GM001937, ML_bin_25_GM001983, ML_bin_25_GM002384, ML_bin_25_GM000147, ML_bin_25_GM000279, ML_bin_25_GM001253, ML_bin_25_GM001382, ML_bin_25_GM001254, ML_bin_25_GM000555, ML_bin_25_GM000315, ML_bin_25_GM000166, ML_bin_25_GM000918, ML_bin_25_GM000808, ML_bin_25_GM001332, ML_bin_25_GM001732, ML_bin_25_GM001887, ML_bin_25_GM002309, ML_bin_25_GM002087, ML_bin_25_GM001988, ML_bin_25_GM001459, ML_bin_25_GM001777, ML_bin_25_GM000385, ML_bin_25_GM002557, ML_bin_25_GM002705, ML_bin_25_GM000762